Methionine Salvage in Bradyrhizobium diazoefficiens USDA 110
Subsystem of Bradyrhizobium_japonicum_USDA_110_SEED_model (yw595/SEED), a genome-scale metabolic model of Bradyrhizobium diazoefficiens USDA 110. It holds 4 reactions and 4 genes.

1. 5'-Methylthioadenosine:orthophosphate (rxn01022), EC 2.4.2.28
   Phosphate + H+ + 5-Methylthioadenosine ⇌ Adenine + methylthioribose-1-phosphate  (cytosol)
   Genes: peg.960

2. ATP:S5-methyl-5-thio-D-ribose 1-phosphotransferase (rxn02894), EC 2.7.1.100
   ATP + 5-Methylthio-D-ribose ⇌ ADP + methylthioribose-1-phosphate  (cytosol)
   Genes: peg.4898

3. 5-Methylthio-5-deoxy-D-ribose-1-phosphate ketol-isomerase (rxn03057), EC 5.3.1.23
   methylthioribose-1-phosphate ⇌ methylthioribulose-1-phosphate  (cytosol)
   Genes: peg.961

4. S-Methyl-5-thio-D-ribulose-1-phosphate hydro-lyase (rxn05104), EC 4.2.1.109
   methylthioribulose-1-phosphate → H2O + 2,3-diketo5-methylthio-1-phosphopentane  (cytosol)
   Genes: peg.3542